acrylate degradation in Phycisphaera mikurensis
Subsystem of Phycisphaera-mikurensis (paromita98/RECONSTRUCTION-OF-GENOME-SCALE-METABOLIC-MODEL), a genome-scale metabolic model of Phycisphaera mikurensis. It holds 3 reactions.

- NAD + CoA + 3-Oxopropanoate => CO2 + NADH + Acetyl-CoA in the cytosol. 3-Oxopropanoate:NAD+ oxidoreductase (decarboxylating, CoA-acetylating) (EC 1.2.1.18), no gene assigned.
- NADP + CoA + 3-Oxopropanoate => CO2 + NADPH + Acetyl-CoA in the cytosol. 3-Oxopropanoate:NADP+ oxidoreductase (decarboxylating, CoA-acetylating) (EC 1.2.1.18), no gene assigned.
- NADP + CoA + 3-Oxopropanoate <=> H+ + NADPH + Malonyl-CoA in the cytosol. 3-oxopropanoate:NADP+ oxidoreductase (CoA-malonylating) (EC 1.2.1.18), no gene assigned.